Propanoate metabolism in Escherichia coli P0304799 3
Subsystem of AGORA2 Escherichia coli P0304799 3, a genome-scale metabolic model of Escherichia coli P0304799 3, version 2.01. It holds 11 reactions and 12 genes.

- Acetoacetate + ATP + CoA -> Acetoacetyl-CoA + AMP + Diphosphate in the cytosol. Acetoacetyl Coenzyme A:Acetate Coa-Transferase (EC 6.2.1.16), encoded by unknown gene and ECP03047993_RS13475. Rhea 16120; KEGG R01357; MetaNetX MNXR95136.
- Succinyl-CoA <-> (R)-methylmalonyl-CoA(5-) in the cytosol. Methylmalonyl-CoA mutase (EC 5.4.99.2), encoded by ECP03047993_RS19100. MetaNetX MNXR3604.
- 2-Oxobutanoate + CoA -> Formate + Propanoyl-CoA in the cytosol. 2-Oxobutanoate formate lyase (EC 2.3.1.54), encoded by (ECP03047993_RS25250 or ECP03047993_RS20910 or ECP03047993_RS07860) or ECP03047993_RS20910. MetaNetX MNXR3938.
- H2O + Oxaloacetate + Propanoyl-CoA -> 2-methylcitrate(3-) + CoA + H+ in the cytosol. 2-Methylcitrate Synthase (EC 2.3.3.5), encoded by ECP03047993_RS05070. Rhea 23783; KEGG R00931; MetaNetX MNXR101417.
- 2-methylcitrate(3-) -> (Z)-but-2-ene-1,2,3-tricarboxylate + H2O in the cytosol. 2-methylcitrate dehydratase (EC 4.2.1.79), encoded by ECP03047993_RS05075. MetaNetX MNXR33677.
- (Z)-but-2-ene-1,2,3-tricarboxylate + H2O -> (2S,3R)-3-hydroxybutane-1,2,3-tricarboxylate in the cytosol. 2-methylisocitrate dehydratase (EC 4.2.1.99), no gene assigned.
- (2S,3R)-3-hydroxybutane-1,2,3-tricarboxylate <-> Pyruvate + Succinate in the cytosol. methylisocitrate lyase (EC 4.1.3.30), no gene assigned. MetaNetX MNXR3442.
- phosphate + Propanoyl-CoA -> CoA + Propanoyl phosphate in the cytosol. Phosphate acetyltransferase (EC 2.3.1.8), encoded by ECP03047993_RS15905. MetaNetX MNXR4501.
- ADP + Propanoyl phosphate <-> ATP + Propionate in the cytosol. Propionate kinase (EC 2.7.2.1), encoded by (ECP03047993_RS20915 or ECP03047993_RS15900) or ECP03047993_RS20915. MetaNetX MNXR4375.
- ATP + CoA + Propionate -> ADP + phosphate + Propanoyl-CoA in the cytosol. Acetate Coenzyme A Ligase (ADP-Forming) (EC 6.2.1.13), encoded by ECP03047993_RS25890 and ECP03047993_RS05080. MetaNetX MNXR95221.
- ATP + CoA + Propionate -> AMP + Propanoyl-CoA + Diphosphate in the cytosol. Acetyl Coenzyme A Synthase (Propionate) (EC 6.2.1.17), encoded by ECP03047993_RS05080. MetaNetX MNXR95222.

Genes: ECP03047993_RS13475, ECP03047993_RS25890, ECP03047993_RS05080, ECP03047993_RS05075, ECP03047993_RS05070, ECP03047993_RS19100, ECP03047993_RS25250, ECP03047993_RS20910, ECP03047993_RS07860, ECP03047993_RS20915, ECP03047993_RS15900, ECP03047993_RS15905